One subsystem of Path2Models BMID000000140862, a genome-scale metabolic model of Helicobacter pylori (strain B38): 38 reactions and 28 genes.
The model assigns no subsystems; reactions are grouped by the KEGG pathway of their KEGG reaction, so a group may be only a fragment of its pathway. Arrows are two-way because the pipeline did not curate directions.

reaction | equation | compartment | EC | gene rule | PMID
L-Glutamate:ammonia ligase (ADP-forming) | H(+) + L-glutamine zwitterion + ADP + phosphate <-> NH4(+) + ATP + L-glutamate | intracellular | 6.3.1.2 | HELPY_0840 or MetaCyc_GJAG_824_MONOMER | -
L-Glutamate:NADP+ oxidoreductase (deaminating) | H2O + NADP(+) + L-glutamate <-> H(+) + NH4(+) + 2-oxoglutarate + NADPH | intracellular | 1.4.1.13, 1.4.1.2, 1.4.1.3, 1.4.1.4 | HELPY_1045 or HELPY_0697 or MetaCyc_GJAG_1027_MONOMER | -
L-erythro-4-hydroxyglutamate:2-oxoglutarate aminotransferase | 2-oxoglutarate + 4-hydroxy-L-glutamate(1-) <-> L-glutamate + D-4-hydroxy-2-oxoglutarate | intracellular | 2.6.1.1, 2.6.1.23 | HELPY_0697 | -
D-4-Hydroxy-2-oxoglutarate glyoxylate-lyase | pyruvate + glyoxylate <-> D-4-hydroxy-2-oxoglutarate | intracellular | 4.1.1.3, 4.1.2.14, 4.1.3.16 | HELPY_1068 | -
D-Aspartate:2-oxoglutarate aminotransferase | 4-hydroxy-L-glutamate(1-) + oxaloacetate <-> D-4-hydroxy-2-oxoglutarate + D-aspartate(1-) | intracellular | 2.6.1.21 | HELPY_0697 | -
(S)-1-pyrroline-5-carboxylate:NAD+ oxidoreductase | 2 H2O + (S)-1-pyrroline-5-carboxylate + NAD(+) <-> H(+) + NADH(2-) + L-glutamate | intracellular | 1.5.1.-, 1.5.1.12 | HELPY_0049 | -
(S)-1-pyrroline-5-carboxylate:NADP+ oxidoreductase | 2 H2O + (S)-1-pyrroline-5-carboxylate + NADP(+) <-> H(+) + NADPH + L-glutamate | intracellular | 1.5.1.12 | HELPY_0049 or MetaCyc_GJAG_54_MONOMER | -
L-Glutamate 5-semialdehyde:NAD+ oxidoreductase | H2O + L-glutamic 5-semialdehyde zwitterion + NAD(+) <-> 2 H(+) + NADH(2-) + L-glutamate | intracellular | 1.5.1.12 | HELPY_0049 | -
L-glutamate:NAD+ oxidoreductase (deaminating) | H2O + NAD(+) + L-glutamate <-> H(+) + NADH(2-) + NH4(+) + 2-oxoglutarate | intracellular | 1.4.1.2, 1.4.1.3, 1.4.1.4 | HELPY_1045 or HELPY_0697 | -
L-Proline:NAD+ 5-oxidoreductase | H(+) + H(+) + NADH(2-) + (S)-1-pyrroline-5-carboxylate <-> L-proline + NAD(+) | intracellular | 1.5.1.2, 1.5.99.8 | HELPY_1132 or HELPY_0049 | -
trans-4-Hydroxy-L-proline:NAD+ 5-oxidoreductase | H(+) + H(+) + NADH(2-) + 1-pyrroline-3-hydroxy-5-carboxylate <-> NAD(+) + trans-4-hydroxy-L-proline zwitterion | intracellular | 1.5.1.12, 1.5.1.2 | HELPY_1132 | -
trans-4-Hydroxy-L-proline:NADP+ 5-oxidoreductase | H(+) + H(+) + NADPH + 1-pyrroline-3-hydroxy-5-carboxylate <-> NADP(+) + trans-4-hydroxy-L-proline zwitterion | intracellular | 1.5.1.12, 1.5.1.2 | HELPY_1132 | -
trans-4-Hydroxy-L-proline:(acceptor) oxidoreductase | H(+) + FADH2 + 1-pyrroline-3-hydroxy-5-carboxylate <-> trans-4-hydroxy-L-proline zwitterion + FAD | intracellular | 1.5.-.-, 1.5.1.12, 1.5.99.8 | HELPY_1132 | -
L-Proline:NADP+ 5-oxidoreductase | 2 H(+) + (S)-1-pyrroline-5-carboxylate + NADPH <-> L-proline + NADP(+) | intracellular | 1.5.1.2 | HELPY_1132 or HELPY_0049 or MetaCyc_GJAG_1113_MONOMER | -
L-1-Pyrroline-3-hydroxy-5-carboxylate:NADP+ oxidoreductase | 2 H2O + NADP(+) + 1-pyrroline-3-hydroxy-5-carboxylate <-> H(+) + 4-hydroxy-L-glutamate(1-) + NADPH | intracellular | 1.5.1.12 | HELPY_0049 | -
L-1-Pyrroline-3-hydroxy-5-carboxylate:NAD+ oxidoreductase | 2 H2O + NAD(+) + 1-pyrroline-3-hydroxy-5-carboxylate <-> H(+) + NADH(2-) + 4-hydroxy-L-glutamate(1-) | intracellular | 1.5.1.-, 1.5.1.12 | HELPY_0049 or MetaCyc_GJAG_54_MONOMER | -
L-erythro-4-Hydroxyglutamate:NAD+ oxidoreductase | H2O + L-4-hydroxyglutamate semialdehyde + NAD(+) <-> 2 H(+) + NADH(2-) + 4-hydroxy-L-glutamate(1-) | intracellular | 1.5.1.12, 1.5.99.8 | HELPY_0049 | -
L-proline:(acceptor) oxidoreductase | H(+) + AH2 + (S)-1-pyrroline-5-carboxylate <-> L-proline + an oxidized electron acceptor | intracellular | 1.5.99.8 | HELPY_0049 or HELPY_1132 | -
L-ornithine ammonia-lyase (cyclizing; L-proline-forming) | L-ornithinium(1+) <-> L-proline + NH4(+) | intracellular | 4.3.1.12 | - | -
Urea amidohydrolase | 2 H(+) + urea + H2O <-> CO(2) + 2 NH4(+) | intracellular | 3.5.1.5 | HELPY_0068 or HELPY_0069 or MetaCyc_GJAG_73_MONOMER or MetaCyc_GJAG_74_MONOMER | -
L-arginine carboxy-lyase (agmatine-forming) | H(+) + L-argininium(1+) <-> CO(2) + agmatinium(2+) | intracellular | 4.1.1.19 | HELPY_1006 or MetaCyc_GJAG_985_MONOMER | -
Agmatine iminohydrolase | H2O + agmatinium(2+) <-> N-carbamoylputrescinium(1+) + NH4(+) | intracellular | 3.5.3.12 | MetaCyc_GJAG_49_MONOMER | -
N-Carbamoylputrescine amidohydrolase | 2 H(+) + N-carbamoylputrescinium(1+) + H2O <-> putrescine + CO(2) + NH4(+) | intracellular | 3.5.1.53 | HELPY_0608 | -
carboxyspermidine carboxy-lyase (spermidine-forming) | H(+) + carboxyspermidine <-> spermidine(3+) + CO(2) | intracellular | 4.1.1.-, 4.1.1.96 | HELPY_0018 | -
carboxynorspermidine carboxy-lyase (norspermidine-forming) | H(+) + carboxynorspermidine <-> CO(2) + bis(3-azaniumylpropyl)azanium | intracellular | 4.1.1.-, 4.1.1.96 | HELPY_0018 | -
N-Carbamoylsarcosine amidohydrolase | 2 H(+) + N-carbamoylsarcosinate + H2O <-> CO(2) + NH4(+) + sarcosine | intracellular | 3.5.1.59 | - | -
S-adenosyl-L-methionine carboxy-lyase [(5-deoxy-5-adenosyl)(3-aminopropyl)methylsulfonium-forming] | H(+) + S-adenosyl-L-methionine <-> CO(2) + S-adenosylmethioninaminium | intracellular | 4.1.1.50 | - | -
S-adenosylmethioninamine:putrescine 3-aminopropyltransferase | H(+) + spermidine(3+) + 5'-S-methyl-5'-thioadenosine <-> putrescine + S-adenosylmethioninaminium | intracellular | 2.5.1.16 | HELPY_0522 or MetaCyc_GJAG_517_MONOMER | -
S-adenosylmethioninamine:spermidine 3-aminopropyltransferase | H(+) + 5'-S-methyl-5'-thioadenosine + spermine(4+) <-> spermidine(3+) + S-adenosylmethioninaminium | intracellular | 2.5.1.16, 2.5.1.22 | HELPY_0522 | -
4-Guanidinobutanamide amidohydrolase | H2O + 4-guanidiniumylbutanamide(1+) <-> 4-guanidinobutanoic acid zwitterion + NH4(+) | intracellular | 3.5.1.4 | HELPY_0300 or MetaCyc_GJAG_296_MONOMER | -
L-Glutamine amidohydrolase | H2O + L-glutamine zwitterion <-> NH4(+) + L-glutamate | intracellular | 1.4.1.13, 1.4.7.1, 3.5.1.2, 3.5.1.38, 4.3.3.6, 6.3.5.4, 6.3.5.5 | HELPY_0840 or MetaCyc_GJAG_885_MONOMER or MetaCyc_GJAG_1197_MONOMER | -
Creatinine iminohydrolase | H(+) + creatinine + H2O <-> NH4(+) + N-methylhydantoin | intracellular | 3.5.4.1, 3.5.4.21 | - | -
N-Methylimidazolidine-2,4-dione amidohydrolase (ATP-hydrolysing) | 2 H(+) + N-carbamoylsarcosinate + ADP + phosphate <-> N-methylhydantoin + 2 H2O + ATP | intracellular | 3.5.2.14 | MetaCyc_GJAG_662_MONOMER | -
L-Arginine amidinohydrolase | H2O + L-argininium(1+) <-> L-ornithinium(1+) + urea | intracellular | 3.5.3.1 | HELPY_1512 or MetaCyc_GJAG_1493_MONOMER | -
Carbamoyl-phosphate:L-ornithine carbamoyltransferase | H(+) + L-citrulline zwitterion + phosphate <-> L-ornithinium(1+) + carbamoyl phosphate(2-) | intracellular | 2.1.3.3 | - | -
2-(Nomega-L-arginino)succinate arginine-lyase (fumarate-forming) | L-argininium(1+) + fumarate(2-) <-> (N(omega)-L-arginino)succinate(1-) | intracellular | 4.3.2.1 | - | -
L-Citrulline:L-aspartate ligase (AMP-forming) | H(+) + diphosphate(3-) + AMP + (N(omega)-L-arginino)succinate(1-) <-> L-citrulline zwitterion + ATP + L-aspartate(1-) | intracellular | 6.3.4.5 | - | -
R03314 | H(+) + H2O + (S)-1-pyrroline-5-carboxylate <-> L-glutamic 5-semialdehyde zwitterion | intracellular | - | - | -

Subsystem: Arginine and proline metabolism